Fructose and mannose metabolism in Brachybacterium faecium (strain ATCC 43885 / DSM 4810 / NCIB 9860)
Subsystem of Path2Models BMID000000140708, a genome-scale metabolic model of Brachybacterium faecium (strain ATCC 43885 / DSM 4810 / NCIB 9860). It holds 23 reactions and 38 genes.
The model assigns no subsystems; reactions are grouped by the KEGG pathway of their KEGG reaction, so a group may be only a fragment of its pathway. Arrows are two-way because the pipeline did not curate directions.

1. D-fructose-1,6-bisphosphate D-glyceraldehyde-3-phosphate-lyase (glycerone-phosphate-forming), EC 4.1.2.13
   D-fructofuranose 1,6-bisphosphate(4-) <-> D-glyceraldehyde 3-phosphate + glycerone phosphate  (intracellular)
   Genes: Bfae_25740 or MetaCyc_GH3P_2568_MONOMER

2. D-glyceraldehyde-3-phosphate aldose-ketose-isomerase, EC 5.3.1.1
   glycerone phosphate <-> D-glyceraldehyde 3-phosphate  (intracellular)
   Genes: Bfae_00520 or Bfae_15220 or MetaCyc_GH3P_51_MONOMER or MetaCyc_GH3P_1518_MONOMER

3. D-Fructose 1-phosphate D-glyceraldehyde-3-phosphate-lyase, EC 4.1.2.13
   D-glyceraldehyde + glycerone phosphate <-> D-fructofuranose 1-phosphate(2-)  (intracellular)
   Genes: Bfae_25740 or MetaCyc_GH3P_2568_MONOMER

4. Protein-N(pai)-phosphohistidine:sugar N(pai)-phosphotransferase, EC 2.7.1.69
   2 H(+) + Protein histidine + D-fructofuranose 1-phosphate(2-) <-> beta-D-fructofuranose + Protein N(pi)-phospho-L-histidine  (intracellular)
   Genes: Bfae_22320

5. Protein-N(pai)-phosphohistidine:sugar N(pai)-phosphotransferase, EC 2.7.1.69
   2 H(+) + Protein histidine + D-sorbitol-6-phosphate <-> D-mannitol + Protein N(pi)-phospho-L-histidine  (intracellular)
   Genes: Bfae_07060

6. D-Glucitol:NAD+ 2-oxidoreductase, EC 1.1.1.12, 1.1.1.14, 1.1.1.15, 1.1.1.9
   H(+) + NADH(2-) + beta-D-fructofuranose <-> D-glucitol + NAD(+)  (intracellular)
   Genes: Bfae_28190

7. D-Mannitol-1-phosphate:NAD+ 5-oxidoreductase, EC 1.1.1.140, 1.1.1.17
   H(+) + NADH(2-) + beta-D-fructofuranose 6-phosphate(2-) <-> NAD(+) + D-sorbitol-6-phosphate  (intracellular)
   Genes: Bfae_07050

8. alpha-D-Glucose aldose-ketose-isomerase, EC 5.3.1.5
   alpha-D-glucose <-> beta-D-fructofuranose  (intracellular)
   Genes: Bfae_01690

9. ATP:D-fructose 6-phosphotransferase, EC 2.7.1.1, 2.7.1.4
   H(+) + ADP + beta-D-fructofuranose 6-phosphate(2-) <-> beta-D-fructofuranose + ATP  (intracellular)
   Genes: Bfae_23000

10. ATP:D-fructose 1-phosphotransferase, EC 2.7.1.3
   H(+) + ADP + D-fructofuranose 1-phosphate(2-) <-> beta-D-fructofuranose + ATP  (intracellular)
   Genes: Bfae_22320

11. ATP:D-fructose-1-phosphate 6-phosphotransferase, EC 2.7.1.56
   H(+) + D-fructofuranose 1,6-bisphosphate(4-) + ADP <-> ATP + D-fructofuranose 1-phosphate(2-)  (intracellular)
   Genes: Bfae_22310 or MetaCyc_GH3P_2226_MONOMER

12. L-Rhamnulose-1-phosphate lactaldehyde-lyase, EC 4.1.2.19
   (S)-lactaldehyde + glycerone phosphate <-> L-rhamnulose 1-phosphate(2-)  (intracellular)

13. ATP:L-rhamnulose 1-phosphotransferase, EC 2.7.1.5
   H(+) + L-rhamnulose 1-phosphate(2-) + ADP <-> L-rhamnulose + ATP  (intracellular)
   Genes: Bfae_29650 or MetaCyc_GH3P_2959_MONOMER

14. L-Rhamnose ketol-isomerase, EC 5.3.1.14
   L-rhamnulose <-> L-rhamnopyranose  (intracellular)
   Genes: MetaCyc_GH3P_2957_MONOMER

15. R02438
   L-rhamnofuranose <-> L-rhamnopyranose  (intracellular)

16. ATP:D-fructose-6-phosphate 1-phosphotransferase, EC 2.7.1.11
   H(+) + D-fructofuranose 1,6-bisphosphate(4-) + ADP <-> ATP + beta-D-fructofuranose 6-phosphate(2-)  (intracellular)
   Genes: Bfae_11020 or Bfae_01960 or MetaCyc_GH3P_1099_MONOMER

17. D-Fructose-1,6-bisphosphate 1-phosphohydrolase, EC 3.1.3.11
   H2O + D-fructofuranose 1,6-bisphosphate(4-) <-> beta-D-fructofuranose 6-phosphate(2-) + phosphate  (intracellular)
   Genes: Bfae_01960 or Bfae_11020 or MetaCyc_GH3P_193_MONOMER or MetaCyc_GH3P_1311_MONOMER

18. D-mannose-6-phosphate aldose-ketose-isomerase, EC 5.3.1.8
   beta-D-fructofuranose 6-phosphate(2-) <-> D-mannopyranose 6-phosphate(2-)  (intracellular)
   Genes: Bfae_02540 or MetaCyc_GH3P_251_MONOMER

19. D-mannose 6-phosphate 1,6-phosphomutase, EC 5.4.2.8
   alpha-D-mannose 1-phosphate(2-) <-> D-mannopyranose 6-phosphate(2-)  (intracellular)
   Genes: Bfae_20740 or Bfae_21190 or MetaCyc_GH3P_2069_MONOMER or MetaCyc_GH3P_2114_MONOMER or MetaCyc_GH3P_2820_MONOMER

20. diphosphate:D-fructose-6-phosphate 1-phosphotransferase, EC 2.7.1.90
   H(+) + D-fructofuranose 1,6-bisphosphate(4-) + phosphate <-> diphosphate(3-) + beta-D-fructofuranose 6-phosphate(2-)  (intracellular)
   Genes: Bfae_19500 or Bfae_01960 or Bfae_11020 or MetaCyc_GH3P_1099_MONOMER or MetaCyc_GH3P_1945_MONOMER

21. beta-D-fructose-2,6-bisphosphate 2-phosphohydrolase, EC 3.1.3.25, 3.1.3.46
   H2O + beta-D-fructofuranose 2,6-bisphosphate(4-) <-> beta-D-fructofuranose 6-phosphate(2-) + phosphate  (intracellular)
   Genes: MetaCyc_GH3P_115_MONOMER or MetaCyc_GH3P_1813_MONOMER or MetaCyc_GH3P_1997_MONOMER or MetaCyc_GH3P_2421_MONOMER or MetaCyc_GH3P_2705_MONOMER

22. GTP:alpha-D-mannose-1-phosphate guanylyltransferase, EC 2.7.7.13
   H(+) + GTP + alpha-D-mannose 1-phosphate(2-) <-> diphosphate(3-) + GDP-alpha-D-mannose  (intracellular)
   Genes: Bfae_21300 or MetaCyc_GH3P_2125_MONOMER

23. GDP:D-mannose-1-phosphate guanylyltransferase, EC 2.7.7.22
   H(+) + GDP-alpha-D-mannose + phosphate <-> H(+) + GDP(2-) + alpha-D-mannose 1-phosphate(2-)  (intracellular)
   Genes: Bfae_21300 or MetaCyc_GH3P_2125_MONOMER